One subsystem of The Consensus Genome-Scale Metabolic Model of Yeast (hongzhonglu/digital_cell_course), a genome-scale metabolic model of Saccharomyces cerevisiae S288C: 21 reactions and 13 genes.

- H+ + S-adenosyl-L-methionine → CO2 + S-adenosylmethioninamine in the cytoplasm. adenosylmethionine decarboxylase (EC 4.1.1.50), encoded by SPE2. PMID 3087344.
- putrescine + S-adenosylmethioninamine → 5'-S-methyl-5'-thioadenosine + H+ + spermidine in the cytoplasm. spermidine synthase (EC 2.5.1.16), encoded by SPE3.
- H2O [cytoplasm] + spermidine [cytoplasm] + ubiquinone-6 [mitochondrion] → 4-aminobutanal [cytoplasm] + trimethylenediamine [cytoplasm] + ubiquinol-6 [mitochondrion]. deoxyhypusine synthase, cytosolic/mitochondrial (EC 2.5.1.46), encoded by DYS1.
- 4-aminobutanal + H2O + NADP(+) ⇌ gamma-aminobutyrate + 2 H+ + NADPH in the cytoplasm. 4-Aminobutyraldehyde:NAD+ oxidoreductase (EC 1.2.1.3), encoded by HFD1. added after new annotation (PR #142)
- 4-aminobutanal + H2O + NAD → gamma-aminobutyrate + 2 H+ + NADH in the cytoplasm. 4-aminobutanal:NAD+ 1-oxidoreductase; 4-aminobutyraldehyde:NAD+ oxidoreductase (EC 1.2.1.3), encoded by HFD1. added after new annotation (PR #142)
- S-adenosylmethioninamine + spermidine → 5'-S-methyl-5'-thioadenosine + H+ + spermine in the cytoplasm. spermine synthase (EC 2.5.1.22), encoded by SPE4.
- H2O + oxygen + spermine → 3-aminopropanal + hydrogen peroxide + spermidine in the cytoplasm. poylamine oxidase (EC 1.5.3.17), encoded by FMS1. PMID 12670477.
- acetyl-CoA + spermidine → CoA + H+ + N(1)-acetylspermidine in the cytoplasm. spermidine acetyltransferase, no gene assigned.
- acetyl-CoA + spermine → CoA + H+ + N(1)-acetylspermine in the cytoplasm. diamine transaminase, encoded by PAA1.
- 4-aminobutanal + H2O + NAD → gamma-aminobutyrate + 2 H+ + NADH in the mitochondrion. Aminobutyraldehyde dehydrogenase (EC 1.2.1.5), encoded by ALD4.
- 2-oxoglutarate + erythro-4-hydroxy-L-glutamic acid → 4-hydroxy-2-oxoglutarate + L-glutamate in the cytoplasm. L-erythro-4-hydroxyglutamate:2-oxoglutarate aminotransferase (EC 2.6.1.1), encoded by AAT2.
- ATP + L-glutamate → ADP + L-gamma-glutamyl phosphate in the cytoplasm. glutamate 5-kinase (EC 2.7.2.11), encoded by PRO1.
- H+ + L-gamma-glutamyl phosphate + NADPH → L-glutamic 5-semialdehyde + NADP(+) + phosphate in the cytoplasm. glutamate-5-semialdehyde dehydrogenase (EC 1.2.1.41), encoded by PRO2.
- L-glutamic 5-semialdehyde ⇌ 1-pyrroline-5-carboxylate + H+ + H2O in the cytoplasm. L-glutamate 5-semialdehyde dehydratase, no gene assigned.
- 1-pyrroline-5-carboxylate + 2 H+ + NADPH → L-proline + NADP(+) in the cytoplasm. pyrroline-5-carboxylate reductase (EC 1.5.1.2), encoded by PRO3.
- 2-oxoglutarate + erythro-4-hydroxy-L-glutamic acid → 4-hydroxy-2-oxoglutarate + L-glutamate in the peroxisome. L-erythro-4-hydroxyglutamate:2-oxoglutarate aminotransferase (EC 2.6.1.1), encoded by AAT2.
- H+ + ornithine → CO2 + putrescine in the cytoplasm. ornithine decarboxylase (EC 4.1.1.17), encoded by SPE1.
- 1-pyrroline-3-hydroxy-5-carboxylic acid + H+ + H2O → L-4-hydroxyglutamic semialdehyde in the mitochondrion. L-1-pyrroline-3-hydroxy-5-carboxylate spontaneous conversion to L-4-hydroxyglutamate semialdehyde, no gene assigned.
- H2O + NAD + N4-Acetylaminobutanal ⇌ 2 H+ + NADH + 4-Acetamidobutanoate in the cytoplasm. N4-Acetylaminobutanal:NAD+ oxidoreductase (EC 1.2.1.3), encoded by HFD1. added after new annotation (PR #142)
- N-phosphocreatine → phosphate + creatinine in the cytoplasm. R07420, no gene assigned. added after the Biolog update (PR #149); seed:rxn05129;N-phosphocreatine_P Source
- ADP + H+ + N(omega)-phospho-L-arginine ⇌ ATP + L-arginine in the cytoplasm. ATP:L-arginine Nomega-phosphotransferase (EC 2.7.3.3), no gene assigned. added after the Biolog update (PR #149); rhea:22940;N(omega)-phospho-L-arginine_P Source

Subsystem: Arginine and proline metabolism